A KEGG organism pathway
Organism: Pantoea sp. PSNIH1 (Prokaryotes > Bacteria > Enterobacteria > Pantoea)
Derived from the reference map by orthology, which does not show that the pathway is active here.

Genes
  PSNIH1_06270: UDP-phosphate N-acetylglucosaminyl 1-phosphate transferase [K02851; EC 2.7.8.33, 2.7.8.35]

Name of this pathway: O-Antigen repeat unit biosynthesis - Pantoea sp. PSNIH1
KEGG pathway pant00542
Class: Metabolism > Glycan biosynthesis and metabolism

O-antigen is a repetitive glycan polymer synthesized as the most variable part in the lipopolysaccharide (LPS) biosynthesis (map00541). Structural diversity of O-antigen repeat units results from genetic diversity as summarized here for completely sequenced Escherichia coli genomes, many of which are for pathogenic strains.
